Cardiolipin Biosynthesis CL(a-13:0/a-25:0/a-17:0/i-18:0)[rac] (SMP0425595)

Organism: Mus musculus
Category: Metabolite Pathway / Metabolic

Summary:
Cardiolipin (CL) is an important component of the inner mitochondrial membrane where it constitutes about 20% of the total lipid composition. It is essential for the optimal function of numerous enzymes that are involved in mitochondrial energy metabolism (Wikipedia). Cardiolipin biosynthesis occurs mainly in the mitochondria, but there also exists an alternative synthesis route for CDP-diacylglycerol that takes place in the endoplasmic reticulum. This second route may supplement this pathway. All membrane-localized enzymes are coloured dark green in the image. First, dihydroxyacetone phosphate (or glycerone phosphate) from glycolysis is used by the cytosolic enzyme glycerol-3-phosphate dehydrogenase [NAD(+)] to synthesize sn-glycerol 3-phosphate. Second, the mitochondrial outer membrane enzyme glycerol-3-phosphate acyltransferase esterifies an acyl-group to the sn-1 position of sn-glycerol 3-phosphate to form 1-acyl-sn-glycerol 3-phosphate (lysophosphatidic acid or LPA). Third, the enzyme 1-acyl-sn-glycerol-3-phosphate acyltransferase converts LPA into phosphatidic acid (PA or 1,2-diacyl-sn-glycerol 3-phosphate) by esterifying an acyl-group to the sn-2 position of the glycerol backbone. PA is then transferred to the inner mitochondrial membrane to continue cardiolipin synthesis. Fourth, magnesium-dependent phosphatidate cytidylyltransferase catalyzes the conversion of PA into CDP-diacylglycerol. Fifth, CDP-diacylglycerol--glycerol-3-phosphate 3-phosphatidyltransferase synthesizes phosphatidylglycerophosphate (PGP). Sixth, phosphatidylglycerophosphatase and protein-tyrosine phosphatase dephosphorylates PGP to form phosphatidylglycerol (PG). Last, cardiolipin synthase catalyzes the synthesis of cardiolipin by transferring a phosphatidyl group from a second CDP-diacylglycerol to PG. It requires a divalent metal cation cofactor.

References:
PMID 3027100, PMID 3755721, PMID 3015943, PMID 1721057, PMID 16682971, PMID 16141072